One subsystem of yl_cyto_manipulated (erik40021/Modeling_iGEM), a genome-scale metabolic model of an organism or community that the file does not name: 14 reactions.

1. carnitine O acetyltransferase reverse direction peroxisomal
   Acetyl_CoA + L_Carnitine → Coenzyme_A + O_Acetylcarnitine  (peroxisome)

2. 1 pyrroline 5 carboxylate dehydrogenase mitochondrial, EC 1.2.1.88, 1.5.1.12
   2 H2O + Nicotinamide adenine dinucleotide + 1 Pyrroline 5 carboxylate → H + Nicotinamide adenine dinucleotide reduced + L_Glutamate  (mitochondrion)

3. phosphoglucosamine mutase, EC 5.4.2.10
   D Glucosamine 1 phosphate ⇌ D Glucosamine 6 phosphate  (cytoplasm)

4. N acetylglucosamine 6 phosphate synthase, EC 2.3.1.4
   Acetyl_CoA + D Glucosamine 6 phosphate ⇌ H + N Acetyl D glucosamine 6 phosphate + Coenzyme_A  (cytoplasm)

5. phosphoacetylglucosamine mutase, EC 5.4.2.3
   N Acetyl D glucosamine 6 phosphate ⇌ N Acetyl D glucosamine 1 phosphate  (cytoplasm)

6. UDP N acetylglucosamine diphosphorylase, EC 2.7.7.23
   H + N Acetyl D glucosamine 1 phosphate + UTP ⇌ Diphosphate + UDP N acetyl D galactosamine  (cytoplasm)

7. chitin synthase
   UDP N acetyl D galactosamine → H + UDP + Chitin monomer  (cytoplasm)

8. D1 pyrroline 5 carboxylate dehydrogenase mitochondrial, EC 1.5.1.12
   H2O + Nicotinamide adenine dinucleotide phosphate + L Glutamate 5 semialdehyde → 2 H + L_Glutamate + Nicotinamide adenine dinucleotide phosphate reduced  (mitochondrion)

9. 4 aminobutyrate transaminase, EC 2.6.1.19
   4_Aminobutanoate + 2_Oxoglutarate → L_Glutamate + Succinic_semialdehyde  (cytoplasm)

10. glutamate dehydrogenase NADP, EC 1.4.1.13, 1.4.1.3, 1.4.1.4
   H2O + Nicotinamide adenine dinucleotide phosphate + L_Glutamate ⇌ H + Nicotinamide adenine dinucleotide phosphate reduced + 2_Oxoglutarate + Ammonium  (cytoplasm)

11. glutamate synthase NADH2, EC 1.4.1.14
   H + Nicotinamide adenine dinucleotide reduced + 2_Oxoglutarate + L_Glutamine → Nicotinamide adenine dinucleotide + 2 L_Glutamate  (cytoplasm)

12. Glutamate Decarboxylase, EC 4.1.1.15
   H + L_Glutamate → CO2 + 4_Aminobutanoate  (cytoplasm)

13. glutamate dehydrogenase NAD, EC 1.4.1.2, 1.4.1.3, 1.4.1.4
   H2O + Nicotinamide adenine dinucleotide + L_Glutamate → H + Nicotinamide adenine dinucleotide reduced + 2_Oxoglutarate + Ammonium  (cytoplasm)

14. succinate semialdehyde dehydrogenase NADP, EC 1.2.1.16, 1.2.1.79
   H2O + Nicotinamide adenine dinucleotide phosphate + Succinic_semialdehyde → 2 H + Nicotinamide adenine dinucleotide phosphate reduced + Succinate  (cytoplasm)

Subsystem: Glutamate metabolism